KBase model GCF_000612685.1: Phenylalanine metabolism
Organism: Castellaniella defragrans 65Phen
6 reactions and 14 genes.
The model file names no subsystems; reactions are grouped by the subsystem or pathway that their identifiers have in BiGG, VMH, KEGG or MetaCyc, so a group may be only a fragment of its pathway.

1. (S)-3-hydroxyacyl-CoA:NAD+ oxidoreductase, EC 1.1.1.157, 1.1.1.35
   NAD + 4 H+ + (3S)-3-Hydroxyadipyl-CoA <=> NADH + 3-Oxoadipyl-CoA  (cytosol)
   Genes: BN940_RS14840 and BN940_RS13555 and BN940_RS00170 and BN940_RS00515 and BN940_RS11125 and BN940_RS16950
   KEGG R06941

2. 4-hydroxy-2-oxopentanoate pyruvate-lyase (acetaldehyde-forming), EC 4.1.3.39
   Pyruvate + Acetaldehyde <=> 4-Hydroxy-2-oxovalerate  (cytosol)
   Genes: BN940_RS13945
   KEGG R00750

3. Phenylacetaldehyde:NAD+ oxidoreductase, EC 1.2.1.39, 1.2.1.5
   H2O + NAD + alpha-Tolualdehyde <=> NADH + H+ + PACT  (cytosol)
   Genes: BN940_RS16935
   KEGG R02536

4. Phenylacetate:CoA ligase, EC 6.2.1.30
   ATP + CoA + PACT => PPi + AMP + 2 H+ + Phenylacetyl-CoA  (cytosol)
   Genes: BN940_RS02435
   KEGG R02539

5. L-Phenylalanine:2-oxoglutarate aminotransferase, EC 2.6.1.1, 2.6.1.5, 2.6.1.57
   2-Oxoglutarate + L-Phenylalanine <=> L-Glutamate + Phenylpyruvate  (cytosol)
   Genes: (BN940_RS08060 and BN940_RS06870) or BN940_RS10805
   KEGG R00694

6. Phenylpyruvate:oxygen oxidoreductase (hydroxylating,decarboxylating), EC 1.13.11.27
   O2 + Phenylpyruvate => CO2 + 2-Hydroxyphenylacetate  (cytosol)
   Genes: BN940_RS16300 and BN940_RS00635
   KEGG R01372